iMM904SL (BioSystemsUM/MEWpy): Urea cycle/amino group metabolism
Organism: Saccharomyces cerevisiae S288C
5 reactions and 5 genes.
The model file names no subsystems; reactions are grouped by the subsystem or pathway that their identifiers have in BiGG, VMH, KEGG or MetaCyc, so a group may be only a fragment of its pathway.

reaction | equation | compartment | EC | gene rule | PMID
ARGN: Arginase | H2O + L Arginine => Urea + Ornithine | cytoplasm | 3.5.3.1 | CAR1 | -
HCO3Em: HCO3 equilibration reaction | H2O + CO2 <=> Bicarbonate + H | mitochondrion | 4.2.1.1 | - | -
ACGSm: N acteylglutamate synthase  mitochondrial | L Glutamate + Acetyl CoA => CoA + N Acetyl L glutamate + H | mitochondrion | 2.3.1.1 | ARG7 or ARG2 | -
AGPRim: N acetyl g glutamyl phosphate reductase  irreversible  mitochondrial | H + Nicotinamide adenine dinucleotide phosphate reduced + N Acetyl L glutamyl 5 phosphate => N Acetyl L glutamate 5 semialdehyde + Phosphate + NADP+ | mitochondrion | 1.2.1.38 | ARG56 | -
SPRMS: Spermine synthase | Spermidine + S Adenosylmethioninamine => Spermine + H + 5 Methylthioadenosine | cytoplasm | 2.5.1.22 | SPE4 | -

Genes: CAR1, ARG7, ARG2, ARG56, SPE4